One subsystem of Path2Models BMID000000141358, a genome-scale metabolic model of Corynebacterium diphtheriae (strain HC03): 8 reactions and 12 genes.
The model assigns no subsystems; reactions are grouped by the KEGG pathway of their KEGG reaction, so a group may be only a fragment of its pathway. Arrows are two-way because the pipeline did not curate directions.

- H(+) + beta-D-glucose 6-phosphate(2-) + ADP <-> ATP + D-glucopyranose in the intracellular. ATP:D-glucose 6-phosphotransferase (EC 2.7.1.1, 2.7.1.2), encoded by CDHC03_0442 or CDHC03_1531.
- beta-D-glucose 6-phosphate(2-) <-> 1D-myo-inositol 3-phosphate(2-) in the intracellular. 1D-myo-inositol-3-phosphate lyase (isomerizing) (EC 5.5.1.4), encoded by CDHC03_0085.
- H2O + 1D-myo-inositol 3-phosphate(2-) <-> myo-inositol + phosphate in the intracellular. 1D-myo-Inositol 3-phosphate phosphohydrolase (EC 3.1.3.25), encoded by CDHC03_1326 or CDHC03_1472.
- H(+) + dTDP-4-dehydro-6-deoxy-L-mannose(2-) + NADPH <-> NADP(+) + dTDP-6-deoxy-beta-L-mannose in the intracellular. dTDP-6-deoxy-L-talose:NADP+ 4-oxidoreductase (EC 1.1.1.133, 1.1.1.134), encoded by CDHC03_0291 or MetaCyc_GH8A_305_MONOMER.
- dTDP-4-dehydro-6-deoxy-L-mannose(2-) <-> dTDP-4-dehydro-6-deoxy-alpha-D-glucose in the intracellular. dTDP-4-dehydro-6-deoxy-D-glucose 3,5-epimerase (EC 5.1.3.13), encoded by CDHC03_0291 or MetaCyc_GH8A_305_MONOMER.
- H2O + dTDP-4-dehydro-6-deoxy-alpha-D-glucose <-> dTDP-alpha-D-glucose in the intracellular. dTDPglucose 4,6-hydro-lyase (EC 4.2.1.46), encoded by CDHC03_0292 or MetaCyc_GH8A_306_MONOMER.
- H(+) + diphosphate(3-) + dTDP-alpha-D-glucose <-> H(+) + dTTP(3-) + alpha-D-glucose 1-phosphate(2-) in the intracellular. dTTP:alpha-D-glucose-1-phosphate thymidylyltransferase (EC 2.7.7.24, 2.7.7.33), encoded by CDHC03_0290 or MetaCyc_GH8A_304_MONOMER.
- beta-D-glucose 6-phosphate(2-) <-> alpha-D-glucose 1-phosphate(2-) in the intracellular. alpha-D-Glucose 1-phosphate 1,6-phosphomutase (EC 5.4.2.2, 5.4.2.5), encoded by CDHC03_1765.

Genes: CDHC03_0442, CDHC03_1531, CDHC03_1326, CDHC03_1472, CDHC03_0085, CDHC03_0291, MetaCyc_GH8A_305_MONOMER, CDHC03_0292, MetaCyc_GH8A_306_MONOMER, CDHC03_0290, MetaCyc_GH8A_304_MONOMER, CDHC03_1765

Subsystem: Streptomycin biosynthesis